Metabolic pathways - Myxococcus fulvus (part 6 of 8)
KEGG pathway mfb01100
Organism: Myxococcus fulvus (Prokaryotes > Bacteria > Myxococcota > Myxococcus)
Genes are placed on KEGG's reference pathway by orthology. The organism may not use every step.

[Further reactions]
* 2-Oxoglutarate <=> L-Glutamate. 2 L-Glutamate + NADP+ <=> L-Glutamine + 2-Oxoglutarate + NADPH + H+ (R00114, EC 1.4.1.13). Catalysed by glutamate synthase (NADPH) large chain: MFUL124B02_21575; glutamate synthase (NADPH) small chain: gltD.
* L-Glutamate <=> (S)-1-Pyrroline-5-carboxylate. (S)-1-Pyrroline-5-carboxylate + NAD+ + 2 H2O <=> L-Glutamate + NADH + H+ (R00707, EC 1.2.1.88). Catalysed by 1-pyrroline-5-carboxylate dehydrogenase: MFUL124B02_34245.
* 2-Oxoglutarate <=> L-Glutamate. L-Glutamate + NAD+ + H2O <=> 2-Oxoglutarate + Ammonia + NADH + H+ (R00243, EC 1.4.1.3). Catalysed by glutamate dehydrogenase (NAD(P)+): MFUL124B02_26475, MFUL124B02_34145.
* Glycine + 2-Oxoglutarate <=> Glyoxylate + L-Glutamate. Glycine + H2O + Oxygen <=> Glyoxylate + Ammonia + Hydrogen peroxide (R00366, EC 1.4.3.3). Catalysed by D-amino-acid oxidase: MFUL124B02_19575.
* (4R)-4-Hydroxy-2-oxoglutarate <=> L-erythro-4-Hydroxyglutamate. L-erythro-4-Hydroxyglutamate + 2-Oxoglutarate <=> (4R)-4-Hydroxy-2-oxoglutarate + L-Glutamate (R05052, EC 2.6.1.1). Catalysed by aspartate aminotransferase: MFUL124B02_02980, MFUL124B02_24500.
* L-erythro-4-Hydroxyglutamate <=> L-1-Pyrroline-3-hydroxy-5-carboxylate. L-1-Pyrroline-3-hydroxy-5-carboxylate + NAD+ + 2 H2O <=> L-erythro-4-Hydroxyglutamate + NADH + H+ (R04444, EC 1.2.1.88). Catalysed by 1-pyrroline-5-carboxylate dehydrogenase: MFUL124B02_34245.
* L-erythro-4-Hydroxyglutamate <=> L-1-Pyrroline-3-hydroxy-5-carboxylate. L-1-Pyrroline-3-hydroxy-5-carboxylate + NADP+ + 2 H2O <=> L-erythro-4-Hydroxyglutamate + NADPH + H+ (R04445, EC 1.2.1.88). Catalysed by 1-pyrroline-5-carboxylate dehydrogenase: MFUL124B02_34245.
* L-erythro-4-Hydroxyglutamate <=> L-4-Hydroxyglutamate semialdehyde. L-erythro-4-Hydroxyglutamate + NADH + H+ <=> L-4-Hydroxyglutamate semialdehyde + NAD+ + H2O (R05051, EC 1.2.1.88). Catalysed by 1-pyrroline-5-carboxylate dehydrogenase: MFUL124B02_34245.
* Glyoxylate <=> Glycolate. Glycolate + Acceptor <=> Glyoxylate + Reduced acceptor (R00476, EC 1.1.99.14). Catalysed by glycolate dehydrogenase FAD-linked subunit: MFUL124B02_18500.
* L-Serine + Glyoxylate <=> Glycine + Hydroxypyruvate. L-Serine + Pyruvate <=> Hydroxypyruvate + L-Alanine (R00585, EC 2.6.1.51). Catalysed by alanine-glyoxylate transaminase / serine-glyoxylate transaminase / serine-pyruvate transaminase: MFUL124B02_01515.
* Glycine <=> L-2-Amino-3-oxobutanoic acid. Acetyl-CoA + Glycine <=> CoA + L-2-Amino-3-oxobutanoic acid (R00371, EC 2.3.1.29). Catalysed by glycine C-acetyltransferase: MFUL124B02_16205.
* Glycine <=> L-Threonine. L-Threonine <=> Glycine + Acetaldehyde (R00751, EC 4.1.2.48). Catalysed by threonine aldolase: MFUL124B02_08035.
* Pyruvate <=> (S)-Lactate. (S)-Lactate + 2 Ferricytochrome c <=> Pyruvate + 2 Ferrocytochrome c + 2 H+ (R00196, EC 1.1.2.3). Catalysed by L-lactate dehydrogenase (cytochrome): MFUL124B02_14845.
* Acetate <=> Acetyl adenylate. ATP + Acetate <=> Diphosphate + Acetyl adenylate (R00316, EC 6.2.1.1). Catalysed by acetyl-CoA synthetase: MFUL124B02_05550, MFUL124B02_16200, MFUL124B02_34055.
* Acetyl adenylate <=> Acetyl-CoA. Acetyl adenylate + CoA <=> AMP + Acetyl-CoA (R00236, EC 6.2.1.1). Catalysed by acetyl-CoA synthetase: MFUL124B02_05550, MFUL124B02_16200, MFUL124B02_34055.
* Acetaldehyde <=> Acetate. Acetaldehyde + NAD+ + H2O <=> Acetate + NADH + H+ (R00710, EC 1.2.1.3). Catalysed by aldehyde dehydrogenase (NAD+): MFUL124B02_02335, MFUL124B02_03570, MFUL124B02_03575, MFUL124B02_27380, MFUL124B02_32810.
* Acetaldehyde <=> Acetate. Acetaldehyde + NADP+ + H2O <=> Acetate + NADPH + H+ (R00711, EC 1.2.1.-). Catalysed by aldehyde dehydrogenase: MFUL124B02_30205.
* Acetyl phosphate <=> Acetate. Acetyl phosphate + H2O <=> Acetate + Orthophosphate (R00317, EC 3.6.1.7). Catalysed by acylphosphatase: MFUL124B02_32855.
* Pyruvate <=> Acetyl-CoA. Pyruvate + CoA + NAD+ <=> Acetyl-CoA + CO2 + NADH + H+ (R00209, EC 1.2.1.104). Catalysed by pyruvate dehydrogenase E1 component subunit alpha: MFUL124B02_16750; pyruvate dehydrogenase E1 component subunit beta: MFUL124B02_16755; dihydrolipoyl dehydrogenase: MFUL124B02_25995; pyruvate dehydrogenase E2 component (dihydrolipoyllysine-residue acetyltransferase): MFUL124B02_16760, MFUL124B02_25985.
* Pyruvate <=> (R)-Lactate. (R)-Lactate + NAD+ <=> Pyruvate + NADH + H+ (R00704, EC 1.1.1.28). Catalysed by D-lactate dehydrogenase: MFUL124B02_41355.
* Pyruvate <=> L-Cysteine. L-Cysteine + H2O <=> Hydrogen sulfide + Pyruvate + Ammonia (R00782, EC 4.4.1.1, 4.4.1.13). Catalysed by cystathionine gamma-lyase: MFUL124B02_12505; cysteine-S-conjugate beta-lyase: MFUL124B02_05690.
* L-Cystine <=> Thiocysteine. L-Cystine + H2O <=> Pyruvate + Ammonia + Thiocysteine (R02408, EC 4.4.1.1, 4.4.1.13). Catalysed by cystathionine gamma-lyase: MFUL124B02_12505; cysteine-S-conjugate beta-lyase: MFUL124B02_05690.
* L-Cysteate <=> 3-Sulfopyruvate. L-Cysteate + 2-Oxoglutarate <=> 3-Sulfopyruvate + L-Glutamate (R02433, EC 2.6.1.1). Catalysed by aspartate aminotransferase: MFUL124B02_02980, MFUL124B02_24500.
* D-Alanine <=> D-Alanyl-D-alanine. ATP + 2 D-Alanine <=> ADP + Orthophosphate + D-Alanyl-D-alanine (R01150, EC 6.3.2.4). Catalysed by D-alanine-D-alanine ligase: MFUL124B02_32635, MFUL124B02_33370, MFUL124B02_34600.
* D-Alanine <=> O-D-Alanyl-poly(ribitol phosphate). ATP + D-Alanine + Poly(ribitol phosphate) <=> AMP + Diphosphate + O-D-Alanyl-poly(ribitol phosphate) (R02718, EC 6.1.1.13). Catalysed by D-alanine--poly(phosphoribitol) ligase subunit 2: MFUL124B02_13425.
* Pyruvate <=> Acetate. Pyruvate + Ubiquinone + H2O <=> Acetate + Ubiquinol + CO2 (R03145, EC 1.2.5.1). Catalysed by pyruvate dehydrogenase (quinone): MFUL124B02_14165.
* 3-Sulfinylpyruvate <=> 3-Sulfino-L-alanine. 3-Sulfino-L-alanine + 2-Oxoglutarate <=> 3-Sulfinylpyruvate + L-Glutamate (R02619, EC 2.6.1.1). Catalysed by aspartate aminotransferase: MFUL124B02_02980, MFUL124B02_24500.
* 3-Sulfino-L-alanine <=> Sulfur dioxide. 3-Sulfino-L-alanine <=> L-Alanine + Sulfur dioxide (R00863, EC 4.1.1.12). Catalysed by aspartate 4-decarboxylase: MFUL124B02_23065.
* 3-Sulfino-L-alanine <=> L-Cysteine. L-Cysteine + Oxygen <=> 3-Sulfino-L-alanine (R00893, EC 1.13.11.20). Catalysed by cysteine dioxygenase: MFUL124B02_05320.
* L-Cysteine + [Enzyme]-cysteine <=> [Enzyme]-S-sulfanylcysteine. [Enzyme]-cysteine + L-Cysteine <=> [Enzyme]-S-sulfanylcysteine + L-Alanine (R07460, EC 2.8.1.7). Catalysed by cysteine desulfurase: MFUL124B02_00575, MFUL124B02_18645, MFUL124B02_29935.
* 3-Sulfino-L-alanine <=> Hypotaurine. 3-Sulfino-L-alanine <=> Hypotaurine + CO2 (R02466, EC 4.1.1.15). Catalysed by glutamate decarboxylase: MFUL124B02_10000.
* Taurine <=> L-Cysteate. L-Cysteate <=> Taurine + CO2 (R01682, EC 4.1.1.15). Catalysed by glutamate decarboxylase: MFUL124B02_10000.
* Mercaptopyruvate <=> L-Cysteine. L-Cysteine + 2-Oxoglutarate <=> Mercaptopyruvate + Glutamate (R00896, EC 2.6.1.1). Catalysed by aspartate aminotransferase: MFUL124B02_02980, MFUL124B02_24500.
* Phosphoenolpyruvate <=> Pyruvate. Nucleoside triphosphate + Pyruvate <=> NDP + Phosphoenolpyruvate (R02320, EC 2.7.1.40). Catalysed by pyruvate kinase: MFUL124B02_23840, MFUL124B02_36515.
* Oxaloacetate <=> L-Aspartate. L-Aspartate + H2O + Oxygen <=> Oxaloacetate + Ammonia + Hydrogen peroxide (R00357, EC 1.4.3.16). Catalysed by L-aspartate oxidase: MFUL124B02_27925.
* Glycine <=> N,N-Dimethylglycine. 2 S-Adenosyl-L-methionine + Glycine <=> 2 S-Adenosyl-L-homocysteine + N,N-Dimethylglycine (R10060, EC 2.1.1.156). Catalysed by glycine/sarcosine N-methyltransferase: MFUL124B02_40805.
* Glyoxylate <=> Glycolate. Glycolate + NAD+ <=> Glyoxylate + NADH + H+ (R00717, EC 1.1.1.26). Catalysed by glyoxylate reductase: MFUL124B02_31700.
* 2-Oxoglutarate <=> Succinyl-CoA. 2-Oxoglutarate + CoA + NAD+ <=> Succinyl-CoA + CO2 + NADH + H+ (R08549, EC 1.2.1.105). Catalysed by 2-oxoglutarate dehydrogenase E1 component: MFUL124B02_34915; dihydrolipoyl dehydrogenase: MFUL124B02_25995; 2-oxoglutarate dehydrogenase E2 component (dihydrolipoamide succinyltransferase): MFUL124B02_34920.
* D-Glutamate <=> D-Glutamine. D-Glutamine + H2O <=> D-Glutamate + Ammonia (R01579, EC 3.5.1.2). Catalysed by glutaminase: MFUL124B02_19260, MFUL124B02_30085.
* (3S)-Citramalyl-CoA <=> Itaconyl-CoA. (3S)-Citramalyl-CoA <=> Itaconyl-CoA + H2O (R02491, EC 4.2.1.56). Catalysed by itaconyl-CoA hydratase: MFUL124B02_13435, MFUL124B02_23085.
* 5'-Methylthioadenosine <=> 5'-S-Methyl-5'-thioinosine. 5'-Methylthioadenosine + H2O <=> 5'-S-Methyl-5'-thioinosine + Ammonia (R09660, EC 3.5.4.31). Catalysed by 5-methylthioadenosine/S-adenosylhomocysteine deaminase: MFUL124B02_10820, MFUL124B02_30585, MFUL124B02_33200.
* 4-Hydroxybutanoic acid <=> Succinate semialdehyde. 4-Hydroxybutanoic acid + NAD+ <=> Succinate semialdehyde + NADH + H+ (R01644, EC 1.1.1.61). Catalysed by 4-hydroxybutyrate dehydrogenase: MFUL124B02_32800.
* 2-Methylpropanoyl-CoA <=> 2-Methylprop-2-enoyl-CoA. 2-Methylpropanoyl-CoA + Acceptor <=> 2-Methylprop-2-enoyl-CoA + Reduced acceptor (R02661, EC 1.3.8.1, 1.3.8.7). Catalysed by butyryl-CoA dehydrogenase: MFUL124B02_22260, MFUL124B02_22265; acyl-CoA dehydrogenase: MFUL124B02_15155, MFUL124B02_19000, MFUL124B02_34280, MFUL124B02_34465.
* 2-Methylprop-2-enoyl-CoA <=> (S)-3-Hydroxyisobutyryl-CoA. 2-Methylprop-2-enoyl-CoA + H2O <=> (S)-3-Hydroxyisobutyryl-CoA (R04224, EC 4.2.1.17). Catalysed by enoyl-CoA hydratase: MFUL124B02_02320; 3-hydroxyacyl-CoA dehydrogenase / enoyl-CoA hydratase / 3-hydroxybutyryl-CoA epimerase: MFUL124B02_27375, fadJ.
* (S)-Methylmalonate semialdehyde <=> Propanoyl-CoA. (S)-Methylmalonate semialdehyde + CoA + NAD+ <=> Propanoyl-CoA + CO2 + NADH + H+ (R00935, EC 1.2.1.27). Catalysed by malonate-semialdehyde dehydrogenase (acetylating) / methylmalonate-semialdehyde dehydrogenase: MFUL124B02_00645.
* (S)-Methylmalonate semialdehyde <=> Methylmalonate. (S)-Methylmalonate semialdehyde + NAD+ + H2O <=> Methylmalonate + NADH + H+ (R03869, EC 1.2.1.3). Catalysed by aldehyde dehydrogenase (NAD+): MFUL124B02_02335, MFUL124B02_03570, MFUL124B02_03575, MFUL124B02_27380, MFUL124B02_32810.
* Phosphatidylcholine <=> Phosphatidate. Phosphatidylcholine + H2O <=> Phosphatidate + Choline (R01310, EC 3.1.4.4). Catalysed by phospholipase D1/2: MFUL124B02_39030.
* Phenylpyruvate <=> 2-Hydroxyphenylacetate. Phenylpyruvate + Oxygen <=> 2-Hydroxyphenylacetate + CO2 (R01372, EC 1.13.11.27). Catalysed by 4-hydroxyphenylpyruvate dioxygenase: MFUL124B02_29250.
* 2-Phenylacetamide <=> Phenylacetic acid. 2-Phenylacetamide + H2O <=> Phenylacetic acid + Ammonia (R02540, EC 3.5.1.4). Catalysed by amidase: MFUL124B02_17995, MFUL124B02_23575, MFUL124B02_35980, MFUL124B02_36945.
* L-Phenylalanine <=> Phenethylamine. L-Phenylalanine <=> Phenethylamine + CO2 (R00699, EC 4.1.1.28). Catalysed by aromatic-L-amino-acid/L-tryptophan decarboxylase: MFUL124B02_37290.
* L-Phenylalanine <=> L-Tyrosine. Tetrahydrobiopterin + L-Phenylalanine + Oxygen <=> Dihydrobiopterin + L-Tyrosine + H2O (R01795, EC 1.14.16.1). Catalysed by phenylalanine-4-hydroxylase: MFUL124B02_30640.
* 3-(4-Hydroxyphenyl)pyruvate <=> (S)-4-Hydroxymandelate. 3-(4-Hydroxyphenyl)pyruvate + Oxygen <=> (S)-4-Hydroxymandelate + CO2 (R06632, EC 1.13.11.46). Catalysed by 4-hydroxymandelate synthase: MFUL124B02_19465.
* Mandelonitrile <=> Prunasin. Prunasin + H2O <=> Mandelonitrile + D-Glucose (R02558, EC 3.2.1.21). Catalysed by beta-glucosidase: MFUL124B02_40770; beta-glucosidase: MFUL124B02_36535, MFUL124B02_37930.
* Prunasin <=> Amygdalin. Prunasin + D-Glucose <=> Amygdalin + H2O (R02985, EC 3.2.1.21). Catalysed by beta-glucosidase: MFUL124B02_40770; beta-glucosidase: MFUL124B02_36535, MFUL124B02_37930.
* Quercetin <=> Isoquercitrin. Isoquercitrin + H2O <=> Quercetin + beta-D-Glucose (R13065, EC 3.2.1.21). Catalysed by beta-glucosidase: MFUL124B02_40770; beta-glucosidase: MFUL124B02_36535, MFUL124B02_37930.
* Ferulate <=> Feruloyl-CoA. Ferulate + CoA + ATP <=> Feruloyl-CoA + Products of ATP breakdown (R05744, EC 6.2.1.34). Catalysed by trans-feruloyl-CoA synthase: MFUL124B02_10345.
* Itaconate <=> Itaconyl-CoA. ATP + Itaconate + CoA <=> ADP + Orthophosphate + Itaconyl-CoA (R02404, EC 6.2.1.5). Catalysed by succinyl-CoA synthetase alpha subunit: MFUL124B02_23690; succinyl-CoA synthetase beta subunit: sucC.
* 2-Aminomuconate <=> gamma-Oxalocrotonate. 2-Aminomuconate + H2O <=> gamma-Oxalocrotonate + Ammonia (R03887, EC 3.5.99.5). Catalysed by 2-aminomuconate deaminase: MFUL124B02_05275.
* D-Fructose 6-phosphate <=> D-Fructose 1,6-bisphosphate. Diphosphate + D-Fructose 6-phosphate <=> Orthophosphate + D-Fructose 1,6-bisphosphate (R00764, EC 2.7.1.90). Catalysed by ATP-dependent phosphofructokinase / diphosphate-dependent phosphofructokinase: MFUL124B02_20980, MFUL124B02_36950.
* GTP <=> GMP. GTP + H2O <=> GMP + Diphosphate (R00426, EC 3.6.1.9). Catalysed by nucleoside triphosphate diphosphatase: MFUL124B02_28540.
* GTP <=> Guanosine 3'-diphosphate 5'-triphosphate. ATP + GTP <=> AMP + Guanosine 3'-diphosphate 5'-triphosphate (R00429, EC 2.7.6.5). Catalysed by GTP diphosphokinase / guanosine-3',5'-bis(diphosphate) 3'-diphosphatase: MFUL124B02_25680.
* Guanosine 3'-diphosphate 5'-triphosphate <=> Guanosine 3',5'-bis(diphosphate). Guanosine 3'-diphosphate 5'-triphosphate + H2O <=> Guanosine 3',5'-bis(diphosphate) + Orthophosphate (R03409, EC 3.6.1.11, 3.6.1.40). Catalysed by exopolyphosphatase / guanosine-5'-triphosphate,3'-diphosphate pyrophosphatase: MFUL124B02_33460, MFUL124B02_36630.
* Guanosine 3',5'-bis(diphosphate) <=> GDP. Guanosine 3',5'-bis(diphosphate) + H2O <=> GDP + Diphosphate (R00336, EC 3.1.7.2). Catalysed by GTP diphosphokinase / guanosine-3',5'-bis(diphosphate) 3'-diphosphatase: MFUL124B02_25680.
* GDP <=> GTP. GTP + Pyruvate <=> GDP + Phosphoenolpyruvate (R00430, EC 2.7.1.40). Catalysed by pyruvate kinase: MFUL124B02_23840, MFUL124B02_36515.
* GTP <=> 3',5'-Cyclic GMP. GTP <=> 3',5'-Cyclic GMP + Diphosphate (R00434, EC 4.6.1.1). Catalysed by adenylate cyclase: MFUL124B02_00560, MFUL124B02_03640, MFUL124B02_04980, MFUL124B02_06610, MFUL124B02_07245, MFUL124B02_14445, MFUL124B02_17070, MFUL124B02_17105, MFUL124B02_20230, MFUL124B02_21250, MFUL124B02_21515, MFUL124B02_26180, MFUL124B02_27470, MFUL124B02_38015, MFUL124B02_38465, MFUL124B02_42790.
* Guanine <=> GMP. GMP + Diphosphate <=> Guanine + 5-Phospho-alpha-D-ribose 1-diphosphate (R01229, EC 2.4.2.8). Catalysed by hypoxanthine phosphoribosyltransferase: MFUL124B02_30320.
* Xanthine <=> Xanthosine 5'-phosphate. Xanthosine 5'-phosphate + Diphosphate <=> Xanthine + 5-Phospho-alpha-D-ribose 1-diphosphate (R02142, EC 2.4.2.8). Catalysed by hypoxanthine phosphoribosyltransferase: MFUL124B02_30320.
* Xanthosine 5'-phosphate <=> Xanthosine. Xanthosine 5'-phosphate + H2O <=> Xanthosine + Orthophosphate (R02719, EC 3.1.3.5). Catalysed by 5'-nucleotidase: MFUL124B02_31345, MFUL124B02_31740, MFUL124B02_37175, MFUL124B02_37180; 5'/3'-nucleotidase: MFUL124B02_27060; 5'-nucleotidase / UDP-sugar diphosphatase: MFUL124B02_15645, MFUL124B02_16725, MFUL124B02_26630.
* Xanthosine <=> Xanthine. Xanthosine + Orthophosphate <=> Xanthine + alpha-D-Ribose 1-phosphate (R02297, EC 2.4.2.1). Catalysed by purine-nucleoside phosphorylase: deoD.
* dGTP <=> dGMP. dGTP + H2O <=> dGMP + Diphosphate (R01855, EC 3.6.1.-). Catalysed by XTP/dITP diphosphohydrolase: MFUL124B02_12360.
* dGTP <=> Deoxyguanosine. dGTP + H2O <=> Deoxyguanosine + Triphosphate (R01856, EC 3.1.5.1). Catalysed by dGTPase: MFUL124B02_30880.
* Deoxyguanosine <=> dGMP. dGMP + H2O <=> Deoxyguanosine + Orthophosphate (R01968, EC 3.1.3.5). Catalysed by 5'-nucleotidase: MFUL124B02_31345, MFUL124B02_31740, MFUL124B02_37175, MFUL124B02_37180; 5'/3'-nucleotidase: MFUL124B02_27060; 5'-nucleotidase / UDP-sugar diphosphatase: MFUL124B02_15645, MFUL124B02_16725, MFUL124B02_26630.
* Deoxyguanosine <=> Guanine. Deoxyguanosine + Orthophosphate <=> Guanine + 2-Deoxy-D-ribose 1-phosphate (R01969, EC 2.4.2.1). Catalysed by purine-nucleoside phosphorylase: deoD.
* Dihydrofolate <=> Folate. Dihydrofolate + NAD+ <=> Folate + NADH + H+ (R02235, EC 1.5.1.3). Catalysed by dihydrofolate reductase: MFUL124B02_34570.
* Folate <=> Tetrahydrofolate. Tetrahydrofolate + 2 NAD+ <=> Folate + 2 NADH + 2 H+ (R00937, EC 1.5.1.3). Catalysed by dihydrofolate reductase: MFUL124B02_34570.
* Folinic acid <=> 5,10-Methenyltetrahydrofolate. ATP + Folinic acid + H+ <=> ADP + Orthophosphate + 5,10-Methenyltetrahydrofolate (R02301, EC 6.3.3.2). Catalysed by 5-formyltetrahydrofolate cyclo-ligase: MFUL124B02_18615.
* Tetrahydrofolate <=> 10-Formyltetrahydrofolate. L-Methionyl-tRNA + 10-Formyltetrahydrofolate <=> Tetrahydrofolate + N-Formylmethionyl-tRNA (R03940, EC 2.1.2.9). Catalysed by methionyl-tRNA formyltransferase: MFUL124B02_07870.
* Tetrahydrofolate <=> 5,10-Methenyltetrahydrofolate. 5'-Phosphoribosylglycinamide + 5,10-Methenyltetrahydrofolate + H2O <=> 5'-Phosphoribosyl-N-formylglycinamide + Tetrahydrofolate (R04326, EC 2.1.2.2). Catalysed by phosphoribosylglycinamide formyltransferase 1: MFUL124B02_16960.
* Folate <=> Tetrahydrofolate. Tetrahydrofolate + 2 NADP+ <=> Folate + 2 NADPH + 2 H+ (R00940, EC 1.5.1.3). Catalysed by dihydrofolate reductase: MFUL124B02_34570.
* Dihydrofolate <=> Folate. Dihydrofolate + NADP+ <=> Folate + NADPH + H+ (R02236, EC 1.5.1.3). Catalysed by dihydrofolate reductase: MFUL124B02_34570.
* Thiosulfate <=> Sulfite. Thiosulfate + Cyanide ion <=> Sulfite + Thiocyanate (R01931, EC 2.8.1.1). Catalysed by thiosulfate sulfurtransferase: MFUL124B02_01170.
* Adenosine <=> Adenine. Adenosine + Orthophosphate <=> Adenine + alpha-D-Ribose 1-phosphate (R01561, EC 2.4.2.1). Catalysed by purine-nucleoside phosphorylase: deoD; purine-nucleoside/S-methyl-5'-thioadenosine phosphorylase / adenosine deaminase: MFUL124B02_18715.
* AMP <=> Adenine. AMP + Diphosphate <=> Adenine + 5-Phospho-alpha-D-ribose 1-diphosphate (R00190, EC 2.4.2.7). Catalysed by adenine phosphoribosyltransferase: MFUL124B02_31705.
* ATP <=> AMP. ATP + H2O <=> AMP + Diphosphate (R00087, EC 3.6.1.9). Catalysed by nucleoside triphosphate diphosphatase: MFUL124B02_28540.
* ATP <=> 3',5'-Cyclic AMP. ATP <=> 3',5'-Cyclic AMP + Diphosphate (R00089, EC 4.6.1.1). Catalysed by adenylate cyclase: MFUL124B02_00560, MFUL124B02_03640, MFUL124B02_04980, MFUL124B02_06610, MFUL124B02_07245, MFUL124B02_14445, MFUL124B02_17070, MFUL124B02_17105, MFUL124B02_20230, MFUL124B02_21250, MFUL124B02_21515, MFUL124B02_26180, MFUL124B02_27470, MFUL124B02_38015, MFUL124B02_38465, MFUL124B02_42790.
* 3',5'-Cyclic AMP <=> AMP. 3',5'-Cyclic AMP + H2O <=> AMP (R00191, EC 3.1.4.53). Catalysed by 3',5'-cyclic-AMP phosphodiesterase: MFUL124B02_01585, MFUL124B02_28815, MFUL124B02_30660.
* dATP <=> dADP. dATP + Pyruvate <=> dADP + Phosphoenolpyruvate (R01138, EC 2.7.1.40). Catalysed by pyruvate kinase: MFUL124B02_23840, MFUL124B02_36515.
* dADP <=> dAMP. ATP + dAMP <=> ADP + dADP (R01547, EC 2.7.4.3). Catalysed by adenylate kinase: MFUL124B02_25070.
* dAMP <=> Deoxyadenosine. dAMP + H2O <=> Deoxyadenosine + Orthophosphate (R02088, EC 3.1.3.5). Catalysed by 5'-nucleotidase: MFUL124B02_31345, MFUL124B02_31740, MFUL124B02_37175, MFUL124B02_37180; 5'/3'-nucleotidase: MFUL124B02_27060; 5'-nucleotidase / UDP-sugar diphosphatase: MFUL124B02_15645, MFUL124B02_16725, MFUL124B02_26630.
* Deoxyadenosine <=> Deoxyinosine. Deoxyadenosine + H2O <=> Deoxyinosine + Ammonia (R02556, EC 3.5.4.4). Catalysed by adenosine deaminase: MFUL124B02_09040, MFUL124B02_14535, MFUL124B02_18885.
* Deoxyadenosine <=> Adenine. Deoxyadenosine + Orthophosphate <=> Adenine + 2-Deoxy-D-ribose 1-phosphate (R02557, EC 2.4.2.1). Catalysed by purine-nucleoside phosphorylase: deoD.
* dAMP <=> Deoxyadenosine. ATP + Deoxyadenosine <=> ADP + dAMP (R02089, EC 2.7.1.76). Catalysed by deoxyadenosine/deoxycytidine kinase: MFUL124B02_16300, MFUL124B02_25010.
* S-Sulfanylglutathione <=> Sulfite. S-Sulfanylglutathione + Oxygen + H2O <=> Glutathione + Sulfite (R08678, EC 1.13.11.18). Catalysed by sulfur dioxygenase: MFUL124B02_01035.
* L-Methionine <=> L-Methionine S-oxide. L-Methionine + Thioredoxin disulfide + H2O <=> L-Methionine S-oxide + Thioredoxin (R02025, EC 1.8.4.14). Catalysed by L-methionine (R)-S-oxide reductase: MFUL124B02_24985.
* Cob(I)yrinate a,c diamide <=> Adenosyl cobyrinate a,c diamide. Cob(I)yrinate a,c diamide + ATP <=> Adenosyl cobyrinate a,c diamide + Triphosphate (R05220, EC 2.5.1.17). Catalysed by cob(I)alamin adenosyltransferase: MFUL124B02_34560.
* 1-(5'-Phosphoribosyl)-5-amino-4-imidazolecarboxamide <=> 5-Amino-4-imidazolecarboxyamide. 1-(5'-Phosphoribosyl)-5-amino-4-imidazolecarboxamide + Diphosphate <=> 5-Amino-4-imidazolecarboxyamide + 5-Phospho-alpha-D-ribose 1-diphosphate (R04378, EC 2.4.2.7). Catalysed by adenine phosphoribosyltransferase: MFUL124B02_31705.
* Hypoxanthine <=> Deoxyinosine. Deoxyinosine + Orthophosphate <=> Hypoxanthine + 2-Deoxy-D-ribose 1-phosphate (R02748, EC 2.4.2.1). Catalysed by purine-nucleoside phosphorylase: deoD.
* IMP <=> Hypoxanthine. IMP + Diphosphate <=> Hypoxanthine + 5-Phospho-alpha-D-ribose 1-diphosphate (R01132, EC 2.4.2.8). Catalysed by hypoxanthine phosphoribosyltransferase: MFUL124B02_30320.
* all-trans-Neurosporene <=> Chloroxanthin. all-trans-Neurosporene + H2O <=> Chloroxanthin (R07532, EC 4.2.1.131). Catalysed by carotenoid 1,2-hydratase: MFUL124B02_05140.
* Spheroidene <=> Hydroxyspheroidene. Spheroidene + H2O <=> Hydroxyspheroidene (R07536, EC 4.2.1.131). Catalysed by carotenoid 1,2-hydratase: MFUL124B02_05140.
* Spheroidenone <=> Hydroxyspheroidenone. Spheroidenone + H2O <=> Hydroxyspheroidenone (R07539, EC 4.2.1.131). Catalysed by carotenoid 1,2-hydratase: MFUL124B02_05140.
* Dimethylallyl diphosphate <=> tRNA containing 6-isopentenyladenosine. Dimethylallyl diphosphate + tRNA adenine <=> Diphosphate + tRNA containing 6-isopentenyladenosine (R01122, EC 2.5.1.75). Catalysed by tRNA dimethylallyltransferase: MFUL124B02_22595.
* 3-Methyl-2-oxobutanoic acid <=> L-Valine. L-Valine + Pyruvate <=> 3-Methyl-2-oxobutanoic acid + L-Alanine (R01215, EC 2.6.1.66). Catalysed by alanine-synthesizing transaminase: MFUL124B02_07170.
* 3-Methyl-2-oxobutanoic acid <=> L-Valine. L-Valine + H2O + NAD+ <=> 3-Methyl-2-oxobutanoic acid + Ammonia + NADH + H+ (R01434, EC 1.4.1.9). Catalysed by leucine dehydrogenase: MFUL124B02_06285.
* 3-Methyl-2-oxobutanoic acid <=> [Dihydrolipoyllysine-residue (2-methylpropanoyl)transferase] S-(2-methylpropanoyl)dihydrolipoyllysine. 3-Methyl-2-oxobutanoic acid + Enzyme N6-(lipoyl)lysine <=> [Dihydrolipoyllysine-residue (2-methylpropanoyl)transferase] S-(2-methylpropanoyl)dihydrolipoyllysine + CO2 (R01701, EC 1.2.4.4). Catalysed by 2-oxoisovalerate dehydrogenase E1 component subunit alpha: MFUL124B02_27585; 2-oxoisovalerate dehydrogenase E1 component subunit beta: MFUL124B02_27590.
* 2-Oxobutanoate <=> 2-(alpha-Hydroxypropyl)thiamine diphosphate. 2-Oxobutanoate + Thiamin diphosphate <=> 2-(alpha-Hydroxypropyl)thiamine diphosphate + CO2 (R10996, EC 1.2.4.4). Catalysed by 2-oxoisovalerate dehydrogenase E1 component subunit alpha: MFUL124B02_27585; 2-oxoisovalerate dehydrogenase E1 component subunit beta: MFUL124B02_27590.
* 2-(alpha-Hydroxypropyl)thiamine diphosphate <=> Enzyme N6-(S-propyldihydrolipoyl)lysine. 2-(alpha-Hydroxypropyl)thiamine diphosphate + Enzyme N6-(lipoyl)lysine <=> Enzyme N6-(S-propyldihydrolipoyl)lysine + Thiamin diphosphate (R10997, EC 1.2.4.4). Catalysed by 2-oxoisovalerate dehydrogenase E1 component subunit alpha: MFUL124B02_27585; 2-oxoisovalerate dehydrogenase E1 component subunit beta: MFUL124B02_27590.
* (S)-3-Methyl-2-oxopentanoic acid <=> L-Isoleucine. L-Isoleucine + NAD+ + H2O <=> (S)-3-Methyl-2-oxopentanoic acid + Ammonia + NADH + H+ (R02196, EC 1.4.1.9). Catalysed by leucine dehydrogenase: MFUL124B02_06285.
* (S)-3-Methyl-2-oxopentanoic acid <=> [Dihydrolipoyllysine-residue (2-methylpropanoyl)transferase] S-(2-methylbutanoyl)dihydrolipoyllysine. (S)-3-Methyl-2-oxopentanoic acid + Enzyme N6-(lipoyl)lysine <=> [Dihydrolipoyllysine-residue (2-methylpropanoyl)transferase] S-(2-methylbutanoyl)dihydrolipoyllysine + CO2 (R04225, EC 1.2.4.4). Catalysed by 2-oxoisovalerate dehydrogenase E1 component subunit alpha: MFUL124B02_27585; 2-oxoisovalerate dehydrogenase E1 component subunit beta: MFUL124B02_27590.
* D-Fructose <=> D-Fructose 6-phosphate. ATP + D-Fructose <=> ADP + D-Fructose 6-phosphate (R00760, EC 2.7.1.4). Catalysed by fructokinase: MFUL124B02_19205.
* D-Fructose 1-phosphate <=> Glycerone phosphate. D-Fructose 1-phosphate <=> Glycerone phosphate + D-Glyceraldehyde (R02568, EC 4.1.2.13). Catalysed by fructose-bisphosphate aldolase, class II: MFUL124B02_00180.
* D-Mannose <=> D-Mannose 6-phosphate. Protein N(pi)-phospho-L-histidine + D-Mannose <=> Protein histidine + D-Mannose 6-phosphate (R02630, EC 2.7.1.191). Catalysed by mannose PTS system EIIA component: MFUL124B02_37840; mannose PTS system EIID component: MFUL124B02_37825.
* beta-D-Glucose <=> beta-D-Glucose 6-phosphate. ATP + beta-D-Glucose <=> ADP + beta-D-Glucose 6-phosphate (R01600, EC 2.7.1.2). Catalysed by glucokinase: MFUL124B02_06115, MFUL124B02_37710.
* CTP <=> CMP. CTP + H2O <=> CMP + Diphosphate (R00515, EC 3.6.1.9, 3.6.1.-). Catalysed by nucleoside triphosphate diphosphatase: MFUL124B02_28540; nucleoside triphosphate pyrophosphatase: MFUL124B02_12265, MFUL124B02_16610.
* CMP <=> Cytidine. CMP + H2O <=> Cytidine + Orthophosphate (R00511, EC 3.1.3.5). Catalysed by 5'-nucleotidase: MFUL124B02_31345, MFUL124B02_31740, MFUL124B02_37175, MFUL124B02_37180; 5'/3'-nucleotidase: MFUL124B02_27060; 5'-nucleotidase / UDP-sugar diphosphatase: MFUL124B02_15645, MFUL124B02_16725, MFUL124B02_26630.
* Cytidine <=> Uridine. Cytidine + H2O <=> Uridine + Ammonia (R01878, EC 3.5.4.5). Catalysed by cytidine deaminase: MFUL124B02_33205.
* Uracil <=> Pseudouridine 5'-phosphate. Uracil + D-Ribose 5-phosphate <=> Pseudouridine 5'-phosphate + H2O (R01055, EC 4.2.1.70). Catalysed by pseudouridylate synthase: MFUL124B02_24990.
* Cytidine <=> Cytosine. Cytidine + Orthophosphate <=> Cytosine + alpha-D-Ribose 1-phosphate (R02296, EC 2.4.2.2). Catalysed by pyrimidine-nucleoside phosphorylase: MFUL124B02_33230.
* CMP <=> Cytidine. ATP + Cytidine <=> ADP + CMP (R00513, EC 2.7.1.48). Catalysed by uridine kinase: MFUL124B02_20395.
* CMP <=> Cytidine. UTP + Cytidine <=> UDP + CMP (R00516). Catalysed by uridine kinase: MFUL124B02_20395.
* CMP <=> Cytidine. GTP + Cytidine <=> GDP + CMP (R00517, EC 2.7.1.48). Catalysed by uridine kinase: MFUL124B02_20395.
* CMP <=> Cytidine. dATP + Cytidine <=> dADP + CMP (R01548). Catalysed by uridine kinase: MFUL124B02_20395.
* CMP <=> Cytidine. dGTP + Cytidine <=> dGDP + CMP (R02091). Catalysed by uridine kinase: MFUL124B02_20395.
* CMP <=> Cytidine. dCTP + Cytidine <=> dCDP + CMP (R02371). Catalysed by uridine kinase: MFUL124B02_20395.
* CMP <=> Cytidine. dUTP + Cytidine <=> dUDP + CMP (R02372). Catalysed by uridine kinase: MFUL124B02_20395.
* CDP <=> CMP. ATP + CMP <=> ADP + CDP (R00512, EC 2.7.4.25). Catalysed by CMP/dCMP kinase: MFUL124B02_20890.
* dUDP <=> dUMP. ATP + dUMP <=> ADP + dUDP (R02098, EC 2.7.4.9). Catalysed by dTMP kinase: MFUL124B02_16255, MFUL124B02_24355.
* dUMP <=> dCMP. dCMP + H2O <=> dUMP + Ammonia (R01663, EC 3.5.4.12). Catalysed by dCMP deaminase: MFUL124B02_20855.
* L-Lysine <=> (3S)-3,6-Diaminohexanoate (R00461, EC 5.4.3.2). Catalysed by lysine 2,3-aminomutase: MFUL124B02_28325, MFUL124B02_28330.
* (3S)-3,6-Diaminohexanoate <=> (3S,5S)-3,5-Diaminohexanoate (R03275, EC 5.4.3.3). Catalysed by beta-lysine 5,6-aminomutase alpha subunit: MFUL124B02_26690; beta-lysine 5,6-aminomutase beta subunit: MFUL124B02_26680.
* (3S,5S)-3,5-Diaminohexanoate <=> (S)-5-Amino-3-oxohexanoic acid. (3S,5S)-3,5-Diaminohexanoate + H2O + NAD+ <=> (S)-5-Amino-3-oxohexanoic acid + Ammonia + NADH + H+ (R03349, EC 1.4.1.11). Catalysed by L-erythro-3,5-diaminohexanoate dehydrogenase: MFUL124B02_26705.
* (S)-5-Amino-3-oxohexanoic acid <=> L-3-Aminobutyryl-CoA. (S)-5-Amino-3-oxohexanoic acid + Acetyl-CoA <=> L-3-Aminobutyryl-CoA + Acetoacetate (R10564, EC 2.3.1.247). Catalysed by 3-keto-5-aminohexanoate cleavage enzyme: MFUL124B02_26670.
* L-3-Aminobutyryl-CoA <=> Crotonoyl-CoA. L-3-Aminobutyryl-CoA <=> Crotonoyl-CoA + Ammonia (R03030, EC 4.3.1.14). Catalysed by 3-aminobutyryl-CoA ammonia-lyase: MFUL124B02_26675.
* D-Proline <=> 1-Pyrroline-2-carboxylate. D-Proline + Oxygen <=> 1-Pyrroline-2-carboxylate + Hydrogen peroxide (R02894, EC 1.4.3.3). Catalysed by D-amino-acid oxidase: MFUL124B02_19575.
* D-Lysine <=> (2R,5S)-2,5-Diaminohexanoate (R02852, EC 5.4.3.3). Catalysed by beta-lysine 5,6-aminomutase alpha subunit: MFUL124B02_26690; beta-lysine 5,6-aminomutase beta subunit: MFUL124B02_26680.
* L-Serine <=> Dehydroalanine. L-Serine <=> Dehydroalanine + H2O (R00590, EC 4.3.1.17). Catalysed by L-serine dehydratase: MFUL124B02_35500.
* L-Serine <=> L-Cysteine. L-Serine + Hydrogen sulfide <=> L-Cysteine + H2O (R00891, EC 4.2.1.22). Catalysed by cystathionine beta-synthase: MFUL124B02_12565.
* L-Serine <=> 5,10-Methylenetetrahydromethanopterin. L-Serine + 5,6,7,8-Tetrahydromethanopterin <=> 5,10-Methylenetetrahydromethanopterin + Glycine + H2O (R09099, EC 2.1.2.1). Catalysed by glycine hydroxymethyltransferase: MFUL124B02_28665.
* Chitin <=> N-Acetyl-D-glucosamine. Chitin + H2O <=> N-Acetyl-D-glucosamine + Chitin (R01206, EC 3.2.1.14). Catalysed by chitinase: MFUL124B02_10035, MFUL124B02_10075, MFUL124B02_10775, MFUL124B02_14515, MFUL124B02_14570, MFUL124B02_20310, MFUL124B02_31930, MFUL124B02_38390.
* N-Acetyl-D-glucosamine <=> N-Acetyl-alpha-D-glucosamine 1-phosphate. N-Acetyl-D-glucosamine + ATP <=> N-Acetyl-alpha-D-glucosamine 1-phosphate + ADP (R08968, EC 2.7.1.162, 2.7.1.-). Catalysed by N-acetylmuramate 1-kinase: MFUL124B02_12570.
* Chitosan <=> D-Glucosaminide. Chitosan + H2O <=> D-Glucosaminide + Chitosan (R02833, EC 3.2.1.132). Catalysed by chitosanase: MFUL124B02_07090.
* Chitin <=> Chitobiose. Chitin + H2O <=> Chitobiose + Chitin (R02334, EC 3.2.1.14). Catalysed by chitinase: MFUL124B02_10035, MFUL124B02_10075, MFUL124B02_10775, MFUL124B02_14515, MFUL124B02_14570, MFUL124B02_20310, MFUL124B02_31930, MFUL124B02_38390.
* Chitobiose <=> N-Acetyl-D-glucosamine. Chitobiose + H2O <=> 2 N-Acetyl-D-glucosamine (R00022, EC 3.2.1.52). Catalysed by beta-N-acetylhexosaminidase: MFUL124B02_38215.
* Uroporphyrinogen I <=> Coproporphyrinogen I. Uroporphyrinogen I <=> Coproporphyrinogen I + 4 CO2 (R04972, EC 4.1.1.37). Catalysed by uroporphyrinogen decarboxylase: hemE.
* Heme <=> Heme O. Heme + H2O + trans,trans-Farnesyl diphosphate <=> Heme O + Diphosphate (R07411, EC 2.5.1.141). Catalysed by heme o synthase: MFUL124B02_31530.
* Heme O <=> Heme A. Heme O + H2O + 2 Acceptor <=> Heme A + 2 Reduced acceptor (R07412, EC 1.17.99.9). Catalysed by heme a synthase: MFUL124B02_03325.
* Heme <=> Biliverdin. Heme + 6 Reduced ferredoxin + 3 Oxygen + 6 H+ <=> Biliverdin + Fe2+ + CO + 6 Oxidized ferredoxin + 3 H2O (R11579, EC 1.14.15.20). Catalysed by heme oxygenase (biliverdin-producing, ferredoxin): MFUL124B02_33025.
* alpha-D-Ribose 1-phosphate <=> D-Ribose 5-phosphate (R01057, EC 5.4.2.2). Catalysed by phosphoglucomutase: MFUL124B02_29300; phosphomannomutase / phosphoglucomutase: MFUL124B02_37720.
* UMP <=> UTP. UTP + H2O <=> UMP + Diphosphate (R00662, EC 3.6.1.9, 3.6.1.-). Catalysed by nucleoside triphosphate diphosphatase: MFUL124B02_28540; nucleoside triphosphate pyrophosphatase: MFUL124B02_12265, MFUL124B02_16610.
* UMP <=> Uridine. UMP + H2O <=> Uridine + Orthophosphate (R00963, EC 3.1.3.5). Catalysed by 5'-nucleotidase: MFUL124B02_31345, MFUL124B02_31740, MFUL124B02_37175, MFUL124B02_37180; 5'/3'-nucleotidase: MFUL124B02_27060; 5'-nucleotidase / UDP-sugar diphosphatase: MFUL124B02_15645, MFUL124B02_16725, MFUL124B02_26630.
* UMP <=> Uracil. UMP + Diphosphate <=> Uracil + 5-Phospho-alpha-D-ribose 1-diphosphate (R00966, EC 2.4.2.9). Catalysed by uracil phosphoribosyltransferase: MFUL124B02_00660, MFUL124B02_30325.
* UMP <=> Uridine. UTP + Uridine <=> UDP + UMP (R00967). Catalysed by uridine kinase: MFUL124B02_20395.
* UMP <=> Uridine. GTP + Uridine <=> GDP + UMP (R00968, EC 2.7.1.48). Catalysed by uridine kinase: MFUL124B02_20395.
* UMP <=> Uridine. ITP + Uridine <=> IDP + UMP (R00970). Catalysed by uridine kinase: MFUL124B02_20395.
* UMP <=> Uridine. dGTP + Uridine <=> dGDP + UMP (R01880). Catalysed by uridine kinase: MFUL124B02_20395.
* UMP <=> Uridine. dTTP + Uridine <=> dTDP + UMP (R02097). Catalysed by uridine kinase: MFUL124B02_20395.
* UMP <=> Uridine. dCTP + Uridine <=> dCDP + UMP (R02327). Catalysed by uridine kinase: MFUL124B02_20395.
